One subsystem of 2702.506 (emmamglass/bacterialvaginosis_interactions), a genome-scale metabolic model of Gardnerella vaginalis: 5 reactions and 4 genes.
The model file names no subsystems; reactions are grouped by the subsystem or pathway that their identifiers have in BiGG, VMH, KEGG or MetaCyc, so a group may be only a fragment of its pathway.
The model names genes by KEGG entries, such as clt:CM240_0372. These are probably homologs, not this organism's own genes.

reaction | equation | compartment | EC | gene rule | PMID
5-amino-6-(5-phosphoribitylamino)uracil phosphatase | 5-Amino-6--5-phosphoribitylaminouracil + H2O => 4--1-D-Ribitylamino-5-aminouracil + Phosphate | cytosol | 3.1.3.-, 3.1.3.104 | clt:CM240_0372 | -
FAD nucleotidohydrolase | FAD + H2O => FMN + AMP + 2 H+ | cytosol | 3.6.1.18, 3.6.1.9 | - | -
ATP:riboflavin 5'-phosphotransferase | Riboflavin + ATP <=> FMN + ADP | cytosol | 2.7.1.26 | sbr:SY1_23010 or pra:PALO_10240 or gvh:HMPREF9231_1208 | -
ATP:FMN adenylyltransferase | ATP + FMN => FAD + PPi | cytosol | 2.7.7.2 | sbr:SY1_23010 or gvh:HMPREF9231_1208 | -
Fmn Hydrolase | H2O + FMN => Phosphate + H+ + Riboflavin | cytosol | 3.1.3.-, 3.1.3.102, 3.1.3.2 | pra:PALO_10240 | -

Subsystem: Riboflavin metabolism